5'-deoxyadenosine degradation II in Oribacterium sp. P6A1
Subsystem of Oribacterium_sp._P6A1_[OrispP6A1_FD]-draft (thh32/MiMiC2), a genome-scale metabolic model of Oribacterium sp. P6A1. It holds 4 reactions and 2 genes.

1. S-Adenosyl-L-homocysteine homocysteinylribohydrolase (rxn00143_c0), EC 3.2.2.9
   H2O + S-Adenosyl-homocysteine <-> Adenine + S-Ribosylhomocysteine  (cytosol)
   Genes: scaffold00002_29617_30258 or scaffold00025_2798_3478

2. Methylthioadenosine methylthioribohydrolase (rxn01021_c0), EC 3.2.2.9, 3.2.2.16
   H2O + 5-Methylthioadenosine <-> Adenine + 5-Methylthio-D-ribose  (cytosol)
   Genes: scaffold00002_29617_30258 or scaffold00025_2798_3478

3. 5'-deoxyadenosine nuclosidase (rxn08013_c0), EC 3.2.2.9
   H2O + 5'-Deoxyadenosine <-> Adenine + 5'-deoxyribose  (cytosol)
   Genes: scaffold00002_29617_30258 or scaffold00025_2798_3478

4. 5'-deoxyadenosine nuclosidase (rxn13649_c0), EC 3.2.2.9
   H2O + 5'-Deoxyadenosine <-> Adenine + 5-Deoxy-D-ribose  (cytosol)
   Genes: scaffold00002_29617_30258 or scaffold00025_2798_3478

Genes: scaffold00002_29617_30258, scaffold00025_2798_3478